One subsystem of BO (cumbof/muODE), a genome-scale metabolic model of an organism or community that the file does not name: 3 reactions and 1 gene.

- CoA + 2-Oxobutyrate → Formate + Propionyl-CoA in the cytosol. propanoyl-CoA:formate C-propanoyltransferase (EC 2.3.1.54), encoded by CP012938_1_4897.
- Pyruvate + CoA → Acetyl-CoA + Formate in the cytosol. Acetyl-CoA:formate C-acetyltransferase (EC 2.3.1.54), encoded by CP012938_1_4897.
- CO2 + H+ + Acetyl-CoA + 2 Reducedferredoxin ⇌ Pyruvate + CoA + 2 Oxidizedferredoxin in the cytosol. pyruvate ferredoxin oxidoreductase (EC 1.2.7.1), no gene assigned.

Subsystem: reductive monocarboxylic acid cycle